pyrimidine deoxyribonucleotides biosynthesis from CTP in an organism or community that the file does not name
Subsystem of B_producta (DriesClose/Validation-PaRMMoSaHN), a genome-scale metabolic model of an organism or community that the file does not name. It holds 37 reactions and 30 genes.

1. ATP phosphohydrolase (protein-secreting) (rxn00062_c0), EC 7.1.2.2, 3.6.3.14
   H2O + ATP -> Phosphate + H+ + ADP  (cytosol)
   Genes: (OCPOBL_09845 and (OCPOBL_09855 or OCPOBL_16515 or OCPOBL_17580)) or OCPOBL_00865 or OCPOBL_00870 or OCPOBL_01850 or OCPOBL_01920 or OCPOBL_02400 or OCPOBL_02405 or OCPOBL_03790 or OCPOBL_08860 or OCPOBL_08865 or OCPOBL_10140 or OCPOBL_10145 or OCPOBL_10250 or OCPOBL_15060 or OCPOBL_16585 or OCPOBL_17610 or OCPOBL_24365 or OCPOBL_24370 or OCPOBL_25305 or OCPOBL_25310 or OCPOBL_28795

2. ATP:2'-deoxy-5-hydroxymethylcytidine-5'-diphosphate phosphotransferase (rxn00107_c0), EC 2.7.4.6
   ATP + 2'-Deoxy-5-hydroxymethylcytidine-5'-diphosphate <-> ADP + 2'-Deoxy-5-hydroxymethylcytidine-5'-triphosphate  (cytosol)
   Genes: OCPOBL_24870

3. ATP:UDP phosphotransferase (rxn00117_c0), EC 2.7.4.6
   ATP + UDP <-> ADP + UTP  (cytosol)
   Genes: OCPOBL_24870

4. UTP phosphohydrolase (rxn00120_c0), EC 3.6.1.15
   H2O + UTP -> Phosphate + H+ + UDP  (cytosol)

5. ATP:GDP phosphotransferase (rxn00237_c0), EC 2.7.4.6
   ATP + GDP <-> ADP + GTP  (cytosol)
   Genes: OCPOBL_24870

6. GTP phosphohydrolase (vesicle-releasing) (rxn00241_c0), EC 3.6.1.15
   H2O + GTP -> Phosphate + H+ + GDP  (cytosol)

7. Thiamin diphosphate phosphohydrolase (rxn00436_c0), EC 3.6.1.15
   H2O + TPP -> Phosphate + 2 H+ + Thiamine phosphate  (cytosol)

8. dCMP aminohydrolase (rxn01217_c0), EC 3.5.4.12
   H2O + H+ + dCMP -> NH3 + dUMP  (cytosol)
   Genes: OCPOBL_27535

9. ATP:dUMP phosphotransferase (rxn01517_c0), EC 2.7.4.12, 2.7.4.13, 2.7.4.9
   H+ + ATP + dUMP <-> ADP + dUDP  (cytosol)

10. ATP:dUDP phosphotransferase (rxn01678_c0), EC 2.7.4.6
   ATP + dUDP <-> ADP + dUTP  (cytosol)
   Genes: OCPOBL_24870

11. dUTP nucleotidohydrolase (rxn01677_c0), EC 3.6.1.15
   H2O + dUTP -> Phosphate + H+ + dUDP  (cytosol)

12. 5,10-Methylenetetrahydrofolate:dUMP C-methyltransferase (rxn01520_c0), EC 2.1.1.45
   5-10-Methylenetetrahydrofolate + dUMP -> Dihydrofolate + dTMP  (cytosol)
   Genes: OCPOBL_25655

13. ATP:dTMP phosphotransferase (rxn01513_c0), EC 2.7.4.13, 2.7.4.12
   H+ + ATP + dTMP <-> ADP + dTDP  (cytosol)
   Genes: OCPOBL_08535

14. ATP:dTDP phosphotransferase (rxn01512_c0), EC 2.7.4.6
   ATP + dTDP <-> ADP + TTP  (cytosol)
   Genes: OCPOBL_24870

15. NUCLEOSIDE-TRIPHOSPHATASE-RXN (rxn38189_c0), EC 3.6.1.15
   H2O + TTP -> Phosphate + H+ + dTDP  (cytosol)

16. TMDSf (rxn11007_c0), EC 2.1.1.45
   5-10-Methylenetetrahydrofolate + dUMP + FMNH2 <-> H+ + FMN + Tetrahydrofolate + dTMP  (cytosol)
   Genes: OCPOBL_25655

17. nucleoside-triphosphatase (XTP) (rxn09012_c0), EC 3.6.1.15
   H2O + XTP -> Phosphate + H+ + XDP  (cytosol)

18. dCMP deaminase (CMP) (rxn10054_c0), EC 3.5.4.12
   H2O + H+ + CMP -> NH3 + UMP  (cytosol)
   Genes: OCPOBL_27535

19. ATP:nucleoside-diphosphate phosphotransferase (rxn00238_c0), EC 2.7.4.6
   ATP + NDP <-> ADP + NTP  (cytosol)
   Genes: OCPOBL_24870

20. NTP phosphohydrolase (rxn01666_c0), EC 3.6.1.15
   H2O + NTP -> Phosphate + H+ + NDP  (cytosol)

21. CTP phosphohydrolase (rxn00408_c0), EC 3.6.1.15
   H2O + CTP -> Phosphate + H+ + CDP  (cytosol)

22. ATP:CDP phosphotransferase (rxn00409_c0), EC 2.7.4.6
   ATP + CDP <-> ADP + CTP  (cytosol)
   Genes: OCPOBL_24870

23. 2'-Deoxycytidine diphosphate:oxidized-thioredoxin 2'-oxidoreductase (rxn06076_c0), EC 1.17.4.1
   CDP + trdrd -> H2O + dCDP + trdox  (cytosol)
   Genes: OCPOBL_02510 and OCPOBL_02515

24. ATP:dCDP phosphotransferase (rxn01673_c0), EC 2.7.4.6
   ATP + dCDP <-> ADP + dCTP  (cytosol)
   Genes: OCPOBL_24870

25. nucleoside triphosphate phosphohydrolase (rxn10584_c0), EC 3.6.1.15
   H2O + dCTP -> Phosphate + H+ + dCDP  (cytosol)

26. 2'-Deoxyribonucleoside diphosphate:oxidized-thioredoxin 2'-oxidoreductase (rxn06641_c0), EC 1.17.4.1
   H2O + trdox + 2'-Deoxyribonucleoside diphosphate <-> trdrd + Ribonucleoside diphosphate  (cytosol)
   Genes: OCPOBL_02510 and OCPOBL_02515

27. 2'-Deoxyadenosine 5'-diphosphate:oxidized-thioredoxin 2'-oxidoreductase (rxn05231_c0), EC 1.17.4.1
   ADP + trdrd -> H2O + dADP + trdox  (cytosol)
   Genes: OCPOBL_02510 and OCPOBL_02515

28. ATP:dADP phosphotransferase (rxn00839_c0), EC 2.7.4.6
   ATP + dADP <-> ADP + dATP  (cytosol)
   Genes: OCPOBL_24870

29. nucleoside triphosphate phosphohydrolase (rxn10583_c0), EC 3.6.1.15
   H2O + dATP -> Phosphate + H+ + dADP  (cytosol)

30. 2'-Deoxyguanosine 5'-diphosphate:oxidized-thioredoxin 2'-oxidoreductase (rxn05233_c0), EC 1.17.4.1
   GDP + trdrd -> H2O + dGDP + trdox  (cytosol)
   Genes: OCPOBL_02510 and OCPOBL_02515

31. ATP:dGDP phosphotransferase (rxn01353_c0), EC 2.7.4.6
   ATP + dGDP <-> ADP + dGTP  (cytosol)
   Genes: OCPOBL_24870

32. nucleoside triphosphate phosphohydrolase (rxn09516_c0), EC 3.6.1.15
   H2O + dGTP -> Phosphate + H+ + dGDP  (cytosol)

33. 2'-Deoxyuridine 5'-diphosphate:oxidized-thioredoxin 2'-oxidoreductase (rxn06075_c0), EC 1.17.4.1
   UDP + trdrd -> H2O + dUDP + trdox  (cytosol)
   Genes: OCPOBL_02510 and OCPOBL_02515

34. ITP phosphohydrolase (rxn00513_c0), EC 3.6.1.15
   H2O + ITP -> Phosphate + H+ + IDP  (cytosol)

35. ATP:IDP phosphotransferase (rxn00515_c0), EC 2.7.4.6
   ATP + IDP <-> ADP + ITP  (cytosol)
   Genes: OCPOBL_24870

36. ATP:dIDP phosphotransferase (rxn02517_c0), EC 2.7.4.6
   ATP + dIDP <-> ADP + dITP  (cytosol)
   Genes: OCPOBL_24870

37. nucleoside-triphosphatase (dITP) (rxn09011_c0), EC 3.6.1.15
   H2O + dITP -> Phosphate + H+ + dIDP  (cytosol)

Genes: OCPOBL_09845, OCPOBL_09855, OCPOBL_16515, OCPOBL_17580, OCPOBL_00865, OCPOBL_00870, OCPOBL_01850, OCPOBL_01920, OCPOBL_02400, OCPOBL_02405, OCPOBL_03790, OCPOBL_08860, OCPOBL_08865, OCPOBL_10140, OCPOBL_10145, OCPOBL_10250, OCPOBL_15060, OCPOBL_16585, OCPOBL_17610, OCPOBL_24365, OCPOBL_24370, OCPOBL_25305, OCPOBL_25310, OCPOBL_28795, OCPOBL_24870, OCPOBL_27535, OCPOBL_08535, OCPOBL_25655, OCPOBL_02510, OCPOBL_02515